blankName (bioengtaltech/eciYali5-GEM): Exchange
Organism: Yarrowia lipolytica CLIB122
151 reactions and 1 gene.

1. raffinose invertase (4042)
   raffinose [extracellular] + 73.4131 prot_Q6C2U0 [cytoplasm] → melibiose [extracellular] + D-fructose [extracellular]
   Genes: YALI0F05192g

Boundary reactions, extracellular, leaves the system: (1-3)-beta-D-glucan; (R)-lactate; (R)-mevalonate; (S)-lactate; 2-isopropylmalate; carbon dioxide; citrate; L-glycine; L-alanine; L-arabinitol; L-asparagine; L-aspartate; L-glutamate; L-lysine; L-serine; L-threonine; myo-inositol; palmitate; stearate; succinate; urea.

Boundary reactions, extracellular, closed by default: (R)-carnitine; (R)-pantothenate; (R,R)-2,3-butanediol; (S)-malate; 1-(sn-glycero-3-phospho)-1D-myo-inositol; 1-acylglycerophosphocholine; 2'-deoxyadenosine; 2'-deoxyguanosine; 2'-deoxyinosine; 2'-deoxyuridine; 2-oxoglutarate; 4-aminobenzoate; 5-aminolevulinate; 5-formyltetrahydrofolic acid; 7,8-diaminononanoate; 8-amino-7-oxononanoate; 9H-xanthine; acetaldehyde; acetate; adenine; adenosine 3',5'-bismonophosphate; adenosine; allantoate; allantoin; trehalose; alpha-D-glucosamine 6-phosphate; bicarbonate; biotin; choline; cytidine; cytosine; D-arabinose; D-fructose; D-galactose; D-galacturonate; D-glucitol; D-glucose; D-mannose; D-ribose; D-xylose; decanoate; deoxycytidine; dTTP; episterol; ergosterol; ethanol; ethanolamine; fecosterol; FMN; folate; formate; fumarate; gamma-aminobutyrate; glutathione disulfide; glutathione; glycolaldehyde; glyoxylate; guanine; guanosine; hexadecanal; hypoxanthine; inosine; iron; isoamyl acetate; isoamylol; L-arabinose; L-arginine; L-cysteine; L-glucitol; L-glutamine; L-histidine; L-homoserine; L-isoleucine; L-leucine; L-methionine; L-phenylalanine; L-proline; L-sorbose; L-tryptophan; L-tyrosine; L-valine; lanosterol; laurate; maltose; nicotinate; NMN; octanoate; ornithine; oxaloacetate; palmitoleate; pectin; potassium_K.H; putrescine; pyridoxine; pyruvate; riboflavin; S-adenosyl-L-methionine; S-methyl-L-methionine; sn-glycero-3-phosphocholine; sodium_Na.H; spermidine; spermine; sucrose; sulphite; taurine; TDP; thiamine; TMP; thymidine; uracil; uridine; xanthosine; xylitol; zymosterol; 14-demethyllanosterol; ergosta-5,7,22,24(28)-tetraen-3beta-ol; butyrate; hexanoate; oleate; myristate; raffinose; melibiose.

Boundary reactions, extracellular, both ways: ammonium; glycerol; H+_p+1; oxygen; phosphate; sulphate; H2O.